A KEGG organism pathway
Organism: Bacillus sp. DU-106 (Prokaryotes > Bacteria > Bacilli > Bacillus)
Genes are placed on KEGG's reference pathway by orthology. The organism may not use every step.
Only part of this genome's gene assignments is listed here.

Reactions:
4-Methylcatechol => 2-Hydroxy-5-methyl-cis,cis-muconic semialdehyde. 4-Methylcatechol + Oxygen <=> 2-Hydroxy-5-methyl-cis,cis-muconic semialdehyde (R05295, EC 1.13.11.2). Catalysed by catechol 2,3-dioxygenase: C3Y97_18400.
2,3-Dihydroxytoluene => 2-Hydroxy-6-keto-2,4-heptadienoate. 2,3-Dihydroxytoluene + Oxygen <=> 2-Hydroxy-6-keto-2,4-heptadienoate (R04089, EC 1.13.11.2). Catalysed by catechol 2,3-dioxygenase: C3Y97_18400.

Name of this pathway: Xylene degradation - Bacillus sp. DU-106
KEGG pathway bacd00622
Class: Metabolism > Xenobiotics biodegradation and metabolism
